Starch and sucrose metabolism in Corynebacterium diphtheriae
Subsystem of 1717.498 (emmamglass/PATHGENN), a genome-scale metabolic model of Corynebacterium diphtheriae. It holds 14 reactions and 16 genes.
The model file names no subsystems; reactions are grouped by the subsystem or pathway that their identifiers have in BiGG, VMH, KEGG or MetaCyc, so a group may be only a fragment of its pathway.
Identifiers like cdp:CD241_0470 are KEGG genes, often of other species, which seem to stand in for this genome's matching genes.

1. Maltose alpha-D-glucosylmutase (rxn15226_c), EC 5.4.99.16
   Maltose ⇌ TRHL  (cytosol)
   Genes: cdp:CD241_0470

2. R06228 (rxn38812_c), EC 3.1.3.12
   H2O + Trehalose 6-phosphate ⇌ Phosphate + TRHL  (cytosol)
   Genes: cdr:CDHC03_1829

3. R06212 (rxn15604_c), EC 2.7.1.69
   Sucrose + Protein N-pros-phosphohistidine ⇌ 6-Phosphosucrose + Protein histidine  (cytosol)
   Genes: lhi:JP39_08685

4. Beta-Fructofuranosidase (rxn30018_c), EC 3.2.1.26
   H2O + 6-Phosphosucrose ⇌ D-glucose-6-phosphate + D-Fructose  (cytosol)
   Genes: cdb:CDBH8_0958

5. ATP:alpha-maltose 1-phosphotransferase (rxn16792_c), EC 2.7.1.175
   ATP + Maltose ⇌ 4-O-alpha-D-glucopyranosyl-1-O-phosphonato-alpha-D-glucopyranose + ADP + H+  (cytosol)
   Genes: ica:Intca_2401

6. UDP glucuronic epimerase (rxn38824_c), EC 5.1.3.6
   UDPglucuronate ⇌ UDPgalacturonate  (cytosol)
   Genes: deo:CAY53_10930

7. 1,4-alpha-D-Glucan:orthophosphate alpha-D-glucosyltransferase (rxn31426_c), EC 2.4.1.1
   Amylose + Glucose-1-phosphate ⇌ Phosphate + Starch  (cytosol)
   Genes: cdr:CDHC03_1465 or cdb:CDBH8_0854 or mick:B1A86_00005805 or cdd:CDCE8392_1622

8. D-Glucoside glucohydrolase (rxn06403_c), EC 3.2.1.21
   D-Glucoside + H2O ⇌ ROH + D-Glucose  (cytosol)
   Genes: mfol:DXT68_14260

9. Cellobiose Glucohydrolase (rxn33580_c), EC 3.2.1.21
   CELB + H2O ⇌ 2 beta-D-Glucose  (cytosol)
   Genes: mfol:DXT68_14260

10. Udpglucose:D-Glucose-6-Phosphate 1-Alpha-D-Glucosyltransferase, Nucleus (rxn35505_c), EC 2.4.1.15
   UDP-glucose + 6-O-phosphonato-alpha-D-glucopyranose ⇌ Trehalose 6-phosphate + UDP  (cytosol)
   Genes: cdp:CD241_1859

11. maltose glucohydrolase (rxn32595_c), EC 3.2.1.20
   H2O + Maltose ⇌ 2 ALPHA-D-GLUCOSE  (cytosol)
   Genes: dco:SAMEA4475696_1400 or cdh:CDB402_0441

12. R06088 (rxn28256_c), EC 3.2.1.20, 3.2.1.26, 3.2.1.48
   H2O + Sucrose ⇌ FRUCTOSE + ALPHA-D-GLUCOSE  (cytosol)
   Genes: dco:SAMEA4475696_1400 or cdh:CDB402_0441 or cdb:CDBH8_0958

13. beta-D-Glucose 1-phosphate 1,6-phosphomutase (rxn01967_c), EC 5.4.2.6
   beta-D-Glucose 1-phosphate ⇌ beta-D-Glucose 6-phosphate  (cytosol)
   Genes: lrs:PX52LOC_02318

14. Adenosine Diphosphate Glucose Pyrophosphorylase (rxn19776_c), EC 2.7.7.27
   ATP + Glucose-1-phosphate → ADPglucose + PPi  (cytosol)
   Genes: cdi:DIP0992